Pathway: Glycolysis / Gluconeogenesis - Rhizobium sp. 32-5/1
KEGG pathway rhio00010
Organism: Rhizobium sp. 32-5/1 (Prokaryotes > Bacteria > Alphaproteobacteria > Rhizobium)
The steps and any description are KEGG's general ones. This genome's genes are matched to them by orthology.
Only part of this genome's gene assignments is listed here.
Class: Metabolism > Carbohydrate metabolism

Reactions:
- Glycerone phosphate <=> D-Glyceraldehyde 3-phosphate. D-Glyceraldehyde 3-phosphate <=> Glycerone phosphate (R01015, EC 5.3.1.1). Catalysed by triosephosphate isomerase (TIM): tpiA (P6U16_02135).
- Phosphoenolpyruvate => Pyruvate. ATP + Pyruvate <=> ADP + Phosphoenolpyruvate (R00200, EC 2.7.1.40). Catalysed by pyruvate kinase: pyk (P6U16_16005).
- [Dihydrolipoyllysine-residue acetyltransferase] S-acetyldihydrolipoyllysine <=> Acetyl-CoA + Enzyme N6-(dihydrolipoyl)lysine. Acetyl-CoA + Enzyme N6-(dihydrolipoyl)lysine <=> CoA + [Dihydrolipoyllysine-residue acetyltransferase] S-acetyldihydrolipoyllysine (R02569, EC 2.3.1.12). Catalysed by pyruvate dehydrogenase E2 component (dihydrolipoyllysine-residue acetyltransferase): P6U16_02070.
- Enzyme N6-(dihydrolipoyl)lysine <=> Enzyme N6-(lipoyl)lysine. Enzyme N6-(dihydrolipoyl)lysine + NAD+ <=> Enzyme N6-(lipoyl)lysine + NADH + H+ (R07618, EC 1.8.1.4). Catalysed by dihydrolipoyl dehydrogenase: lpdA (P6U16_13785), lpdA (P6U16_14645).
- Acetate => Acetyl-CoA. ATP + Acetate + CoA <=> AMP + Diphosphate + Acetyl-CoA (R00235, EC 6.2.1.1). Catalysed by acetyl-CoA synthetase: acs (P6U16_11705).
